De Novo Triacylglycerol Biosynthesis TG(a-21:0/i-12:0/16:0) (SMP0038392, PW039296)

Organism: Homo sapiens
Category: Metabolic

Description:
A triglyceride (TG, triacylglycerol, TAG, or triacylglyceride) is an ester derived from glycerol and three fatty acids. Triglycerides are the main constituents of body fat in humans and other animals, as well as vegetable fat. They are also present in the blood to enable the bidirectional transference of adipose fat and blood glucose from the liver, and are a major component of human skin oils. (Wikipedia) De novo biosynthesis of triglycerides is also known as the phosphatidic acid pathway, and it is mainly associated with the liver and adipose tissue. All membrane-localized enzymes are coloured dark green in the image. First, dihydroxyacetone phosphate (or glycerone phosphate) from glycolysis is used by the cytosolic enzyme glycerol-3-phosphate dehydrogenase [NAD(+)] to synthesize sn-glycerol 3-phosphate. Second, the mitochondrial outer membrane enzyme glycerol-3-phosphate acyltransferase esterifies an acyl-group to the sn-1 position of sn-glycerol 3-phosphate to form 1-acyl-sn-glycerol 3-phosphate (lysophosphatidic acid or LPA). The next three steps are localized to the endoplasmic reticulum membrane. The enzyme 1-acyl-sn-glycerol-3-phosphate acyltransferase converts LPA into phosphatidic acid (1,2-diacyl-sn-glycerol 3-phosphate) by esterifying an acyl-group to the sn-2 position of the glycerol backbone. Next, magnesium-dependent phosphatidate phosphatase catalyzes the conversion of phosphatidic acid into diacylglycerol. Last, the enzyme diacylglycerol O-acyltransferase synthesizes triacylglycerol from diacylglycerol and a fatty acyl-CoA.

Proteins:
Glycerol-3-phosphate acyltransferase 1, mitochondrial (GPAM, Q9HCL2); Glycerol-3-phosphate dehydrogenase [NAD(+)], cytoplasmic (GPD1, P21695); 1-acyl-sn-glycerol-3-phosphate acyltransferase alpha (AGPAT1, Q99943); Diacylglycerol O-acyltransferase 1 (DGAT1, O75907); Phosphatidate phosphatase LPIN1 (LPIN1, Q14693)

Metabolites:
Anteisoheneicosanoyl-CoA; Coenzyme A; DG(a-21:0/i-12:0/0:0); Dihydroxyacetone phosphate; Glycerol 3-phosphate; Hydrogen Ion; Isododecanoyl-CoA; LPA(a-21:0/0:0); NAD; NADH; PA(a-21:0/i-12:0); Palmityl-CoA; Phosphate; TG(a-21:0/i-12:0/16:0); Water

Steps:
1. NADH + Dihydroxyacetone phosphate + Hydrogen Ion => NAD + Glycerol 3-phosphate; catalyst: Glycerol-3-phosphate dehydrogenase [NAD(+)], cytoplasmic (GPD1)
2. Anteisoheneicosanoyl-CoA + Glycerol 3-phosphate => Coenzyme A + LPA(a-21:0/0:0); catalyst: Glycerol-3-phosphate acyltransferase 1, mitochondrial (GPAM)
3. Isododecanoyl-CoA + LPA(a-21:0/0:0) => Coenzyme A + PA(a-21:0/i-12:0); catalyst: 1-acyl-sn-glycerol-3-phosphate acyltransferase alpha (AGPAT1)
4. Water + PA(a-21:0/i-12:0) => DG(a-21:0/i-12:0/0:0) + Phosphate; catalyst: Phosphatidate phosphatase LPIN1 (LPIN1)
5. DG(a-21:0/i-12:0/0:0) + Palmityl-CoA => TG(a-21:0/i-12:0/16:0) + Coenzyme A; catalyst: Diacylglycerol O-acyltransferase 1 (DGAT1)

Linked pathways:
Glycolysis via Dihydroxyacetone phosphate

References:
PMID 18238778, PMID 21873652, PMID 16214399, PMID 8944226, PMID 24549054, PMID 7772607, PMID 14702039, PMID 17974005